Purine synthesis in Escherichia coli O83 H1 str NRG 857C
Subsystem of AGORA2 Escherichia coli O83 H1 str NRG 857C, a genome-scale metabolic model of Escherichia coli O83 H1 str NRG 857C, version 2.01. It holds 13 reactions and 11 genes.

1. adenylsuccinate lyase (ADSL1r), EC 4.3.2.2
   N6-(1,2-Dicarboxyethyl)-AMP <=> AMP + Fumarate  (cytosol)
   Genes: NRG857_05460

2. adenylosuccinate lyase (ADSL2r), EC 4.3.2.2
   (S)-2-[5-Amino-1-(5-phospho-D-ribosyl)imidazole-4-carboxamido]succinate <=> 5-Amino-1-(5-Phospho-D-ribosyl)imidazole-4-carboxamide + Fumarate  (cytosol)
   Genes: NRG857_05460

3. Phosphoribosylaminoimidazolecarboxamide Formyltransferase (AICART), EC 2.1.2.3
   10-Formyltetrahydrofolate + 5-Amino-1-(5-Phospho-D-ribosyl)imidazole-4-carboxamide <=> 5-Formamido-1-(5-phospho-D-ribosyl)imidazole-4-carboxamide + 5,6,7,8-Tetrahydrofolate  (cytosol)
   Genes: 685038.3.4080_12.peg

4. IMP Cyclohydrolase (IMPC), EC 2.1.2.3, 3.5.4.10
   H2O + IMP <=> 5-Formamido-1-(5-phospho-D-ribosyl)imidazole-4-carboxamide  (cytosol)
   Genes: 685038.3.4080_12.peg

5. Glutamine Phosphoribosyldiphosphate Amidotransferase (GLUPRT), EC 2.4.2.14
   L-glutamine + H2O + 5-Phospho-alpha-D-ribose 1-diphosphate => L-glutamate + Diphosphate + 5-Phospho-beta-D-ribosylamine  (cytosol)
   Genes: 685038.3.2376.peg

6. phosphoribosylglycinamide synthetase (PRAGS), EC 6.3.4.13
   ATP + Glycine + 5-Phospho-beta-D-ribosylamine => ADP + N1-(5-Phospho-D-ribosyl)glycinamide + H+ + phosphate  (cytosol)
   Genes: 685038.3.4079.peg

7. phosphoribosylglycinamide formyltransferase, irreversible (GARFTi), EC 2.1.2.2
   10-Formyltetrahydrofolate + N1-(5-Phospho-D-ribosyl)glycinamide => N2-Formyl-N1-(5-phospho-D-ribosyl)glycinamide + H+ + 5,6,7,8-Tetrahydrofolate  (cytosol)
   Genes: 685038.3.2527_3.peg

8. Phosphoribosylformylglycinamidine Synthase (PRFGS), EC 6.3.5.3
   ATP + N2-Formyl-N1-(5-phospho-D-ribosyl)glycinamide + L-glutamine + H2O => ADP + 2-(Formamido)-N1-(5-phospho-D-ribosyl)acetamidine + L-glutamate + H+ + phosphate  (cytosol)
   Genes: 685038.3.2584_5_6.peg or 685038.3.2584_5_6.peg

9. phosphoribosylaminoimidazole synthase (PRAIS), EC 6.3.3.1
   ATP + 2-(Formamido)-N1-(5-phospho-D-ribosyl)acetamidine => ADP + 5-amino-1-(5-phospho-D-ribosyl)imidazole + 2 H+ + phosphate  (cytosol)
   Genes: 685038.3.2526_8.peg

10. Phosphoribosylaminoimidazole carboxylase (AIRC4), EC 4.1.1.21
   5-amino-1-(5-phospho-D-ribosyl)imidazole + ATP + Bicarbonate => 5-amino-1-(5-phospho-D-ribosyl)imidazole-4-carboxylate + ADP + H+ + phosphate  (cytosol)
   Genes: 685038.3.495_9.peg

11. phosphoribosylaminoimidazolesuccinocarboxamide synthase (PRASCSi), EC 6.3.2.6
   5-amino-1-(5-phospho-D-ribosyl)imidazole-4-carboxylate + L-aspartate + ATP => (S)-2-[5-Amino-1-(5-phospho-D-ribosyl)imidazole-4-carboxamido]succinate + ADP + H+ + phosphate  (cytosol)
   Genes: 685038.3.2514_10.peg

12. GAR transformylase-T (GART), EC 2.1.2.-
   ATP + Formate + N1-(5-Phospho-D-ribosyl)glycinamide => ADP + N2-Formyl-N1-(5-phospho-D-ribosyl)glycinamide + H+ + phosphate  (cytosol)
   Genes: NRG857_09265

13. Insosine Kinase (INSK), EC 2.7.1.73
   ATP + Inosine => ADP + H+ + IMP  (cytosol)
   Genes: NRG857_02260